One subsystem of AUG15_reduced_model_CF_ZeLa_P6_Bio144 (LewisLabUCSD/iCHO3K), a genome-scale metabolic model of an organism or community that the file does not name: 5 reactions.

Boundary reactions, endoplasmic reticulum, both ways: glycophosphatidylinositol (gpi)-anchored protein precursor; protein-linked asparagine residue (n-glycosylation site).

Boundary reactions, Golgi apparatus, both ways: protein-linked serine or threonine residue (o-glycosylation site).

Boundary reactions, cytosol, both ways: tyr-194 of apo-glycogenin protein (primer for glycogen synthesis).

Boundary reactions, nucleus, leaves the system: dna cytosine.

Subsystem: INTRACELLULAR SOURCE/SINK